One subsystem of bin20.mdl (vicru93/Community-scale-metabolic-modelling-in-AD), a genome-scale metabolic model of an organism or community that the file does not name: 12 reactions and 17 genes.
The model file names no subsystems; reactions are grouped by the subsystem or pathway that their identifiers have in BiGG, VMH, KEGG or MetaCyc, so a group may be only a fragment of its pathway.

reaction | equation | compartment | EC | gene rule | PMID
ATP:D-xylulose 5-phosphotransferase | ATP + D-Lyxulose → ADP + H+ + D-Xylulose5-phosphate | cytosol | 2.7.1.17 | bin20_SPAdes_re-assembly_contigs.fa_assembly.RAST.CDS.154_mRNA and bin20_SPAdes_re-assembly_contigs.fa_assembly.RAST.CDS.154 | -
L-ribulose-5-phosphate 4-epimerase | L-ribulose-5-phosphate ⇌ D-Xylulose5-phosphate | cytosol | 5.1.3.4 | bin20_SPAdes_re-assembly_contigs.fa_assembly.RAST.CDS.1939_mRNA and bin20_SPAdes_re-assembly_contigs.fa_assembly.RAST.CDS.1939 | -
ATP:D-ribulose 5-phosphotransferase | ATP + D-Ribulose → ADP + H+ + D-Ribulose5-phosphate | cytosol | 2.7.1.47, 2.7.1.16 | bin20_SPAdes_re-assembly_contigs.fa_assembly.RAST.CDS.1070 and bin20_SPAdes_re-assembly_contigs.fa_assembly.RAST.CDS.1070_mRNA | -
5-Dehydro-4-deoxy-D-glucuronate ketol-isomerase | 5-Dehydro-4-deoxy-D-glucuronate ⇌ 2,5-Diketo-3-deoxy-D-gluconate | cytosol | 5.3.1.17 | bin20_SPAdes_re-assembly_contigs.fa_assembly.RAST.CDS.2308 and bin20_SPAdes_re-assembly_contigs.fa_assembly.RAST.CDS.2308_mRNA | -
2-Dehydro-3-deoxy-D-gluconate:NAD+ 5-oxidoreductase | NAD + 2-keto-3-deoxygluconate ⇌ NADH + H+ + 2,5-Diketo-3-deoxy-D-gluconate | cytosol | 1.1.1.127, 1.1.1.125 | bin20_SPAdes_re-assembly_contigs.fa_assembly.RAST.CDS.2309 | -
L-Arabinose aldose-ketose-isomerase | L-Arabinose ⇌ L-Ribulose | cytosol | 5.3.1.4 | bin20_SPAdes_re-assembly_contigs.fa_assembly.RAST.CDS.1937 and bin20_SPAdes_re-assembly_contigs.fa_assembly.RAST.CDS.1937_mRNA | -
ATP:L-ribulose 5-phosphotransferase | ATP + L-Ribulose → ADP + H+ + L-ribulose-5-phosphate | cytosol | 2.7.1.16 | bin20_SPAdes_re-assembly_contigs.fa_assembly.RAST.CDS.1070 and bin20_SPAdes_re-assembly_contigs.fa_assembly.RAST.CDS.1070_mRNA | -
UTP:alpha-D-glucose-1-phosphate uridylyltransferase | UTP + Glucose-1-phosphate → PPi + UDP-glucose | cytosol | 2.7.7.9 | bin20_SPAdes_re-assembly_contigs.fa_assembly.RAST.CDS.597_mRNA and bin20_SPAdes_re-assembly_contigs.fa_assembly.RAST.CDS.597 | -
D-Galacturonate aldose-ketose-isomerase | D-Galacturonate ⇌ D-Tagaturonate | cytosol | 5.3.1.12 | bin20_SPAdes_re-assembly_contigs.fa_assembly.RAST.CDS.75 and bin20_SPAdes_re-assembly_contigs.fa_assembly.RAST.CDS.75_mRNA | -
D-Galacturonate aldose-ketose-isomerase | galacturonate ⇌ D-Tagaturonate | cytosol | 5.3.1.12 | bin20_SPAdes_re-assembly_contigs.fa_assembly.RAST.CDS.75 and bin20_SPAdes_re-assembly_contigs.fa_assembly.RAST.CDS.75_mRNA | -
ATP:L-xylulose 1-phosphotransferase | ATP + L-Lyxulose → ADP + H+ + L-Xylulose 1-phosphate | cytosol | 2.7.1.5 | bin20_SPAdes_re-assembly_contigs.fa_assembly.RAST.CDS.686_mRNA and bin20_SPAdes_re-assembly_contigs.fa_assembly.RAST.CDS.686 | -
D-glucuronate aldose-ketose-isomerase | Glucuronate ⇌ D-Fructuronate | cytosol | 5.3.1.12 | bin20_SPAdes_re-assembly_contigs.fa_assembly.RAST.CDS.75 and bin20_SPAdes_re-assembly_contigs.fa_assembly.RAST.CDS.75_mRNA | -

Genes: bin20_SPAdes_re-assembly_contigs.fa_assembly.RAST.CDS.154_mRNA, bin20_SPAdes_re-assembly_contigs.fa_assembly.RAST.CDS.154, bin20_SPAdes_re-assembly_contigs.fa_assembly.RAST.CDS.1939_mRNA, bin20_SPAdes_re-assembly_contigs.fa_assembly.RAST.CDS.1939, bin20_SPAdes_re-assembly_contigs.fa_assembly.RAST.CDS.1070, bin20_SPAdes_re-assembly_contigs.fa_assembly.RAST.CDS.1070_mRNA, bin20_SPAdes_re-assembly_contigs.fa_assembly.RAST.CDS.2308, bin20_SPAdes_re-assembly_contigs.fa_assembly.RAST.CDS.2308_mRNA, bin20_SPAdes_re-assembly_contigs.fa_assembly.RAST.CDS.1937, bin20_SPAdes_re-assembly_contigs.fa_assembly.RAST.CDS.1937_mRNA, bin20_SPAdes_re-assembly_contigs.fa_assembly.RAST.CDS.597_mRNA, bin20_SPAdes_re-assembly_contigs.fa_assembly.RAST.CDS.597, bin20_SPAdes_re-assembly_contigs.fa_assembly.RAST.CDS.2309, bin20_SPAdes_re-assembly_contigs.fa_assembly.RAST.CDS.75, bin20_SPAdes_re-assembly_contigs.fa_assembly.RAST.CDS.75_mRNA, bin20_SPAdes_re-assembly_contigs.fa_assembly.RAST.CDS.686_mRNA, bin20_SPAdes_re-assembly_contigs.fa_assembly.RAST.CDS.686

Subsystem: Pentose and glucuronate interconversions